A KEGG organism pathway
Organism: Paraburkholderia graminis (Prokaryotes > Bacteria > Betaproteobacteria > Paraburkholderia) (part 8 of 10)
The steps and any description are KEGG's general ones. This genome's genes are matched to them by orthology.

Further reactions
  Dihydrofolate <=> Folate. Dihydrofolate + NAD+ <=> Folate + NADH + H+ (R02235, EC 1.5.1.3). Catalysed by dihydrofolate reductase: CUJ91_13235.
  Folate <=> Tetrahydrofolate. Tetrahydrofolate + 2 NAD+ <=> Folate + 2 NADH + 2 H+ (R00937, EC 1.5.1.3). Catalysed by dihydrofolate reductase: CUJ91_13235.
  Tetrahydrofolate <=> 10-Formyltetrahydrofolate. 10-Formyltetrahydrofolate + H2O <=> Formate + Tetrahydrofolate (R00944, EC 3.5.1.10). Catalysed by formyltetrahydrofolate deformylase: purU (CUJ91_01980), purU (CUJ91_23955).
  Folinic acid <=> 5,10-Methenyltetrahydrofolate. ATP + Folinic acid + H+ <=> ADP + Orthophosphate + 5,10-Methenyltetrahydrofolate (R02301, EC 6.3.3.2). Catalysed by 5-formyltetrahydrofolate cyclo-ligase: CUJ91_16950.
  Tetrahydrofolate <=> 10-Formyltetrahydrofolate. L-Methionyl-tRNA + 10-Formyltetrahydrofolate <=> Tetrahydrofolate + N-Formylmethionyl-tRNA (R03940, EC 2.1.2.9). Catalysed by methionyl-tRNA formyltransferase: CUJ91_00600, CUJ91_07965.
  Tetrahydrofolate <=> 5,10-Methenyltetrahydrofolate. 5'-Phosphoribosylglycinamide + 5,10-Methenyltetrahydrofolate + H2O <=> 5'-Phosphoribosyl-N-formylglycinamide + Tetrahydrofolate (R04326, EC 2.1.2.2). Catalysed by phosphoribosylglycinamide formyltransferase 1: CUJ91_14180.
  Folate <=> Tetrahydrofolate. Tetrahydrofolate + 2 NADP+ <=> Folate + 2 NADPH + 2 H+ (R00940, EC 1.5.1.3). Catalysed by dihydrofolate reductase: CUJ91_13235.
  Dihydrofolate <=> Folate. Dihydrofolate + NADP+ <=> Folate + NADPH + H+ (R02236, EC 1.5.1.3). Catalysed by dihydrofolate reductase: CUJ91_13235.
  L-Methionine <=> Methanethiol. O-Acetyl-L-homoserine + Methanethiol <=> L-Methionine + Acetate (R00651, EC 2.5.1.49). Catalysed by O-acetylhomoserine (thiol)-lyase: CUJ91_12350.
  Methanethiol <=> Hydrogen sulfide. Methanethiol + Oxygen + H2O <=> Hydrogen sulfide + Formaldehyde + Hydrogen peroxide (R01851, EC 1.8.3.4). Catalysed by methanethiol oxidase: CUJ91_23425.
  Thiosulfate <=> Sulfite. Thiosulfate + Cyanide ion <=> Sulfite + Thiocyanate (R01931, EC 2.8.1.1). Catalysed by thiosulfate/3-mercaptopyruvate sulfurtransferase: CUJ91_31020.
  Sulfate <=> Adenylyl sulfate. ADP + Sulfate <=> Orthophosphate + Adenylyl sulfate (R00530, EC 2.7.7.5). Catalysed by sulfate adenylyltransferase (ADP) / ATP adenylyltransferase: CUJ91_21600.
  Adenylyl sulfate <=> P1,P4-Bis(5'-adenosyl)tetraphosphate. Adenylyl sulfate + ATP <=> Sulfate + P1,P4-Bis(5'-adenosyl)tetraphosphate (R01618, EC 2.7.7.53). Catalysed by sulfate adenylyltransferase (ADP) / ATP adenylyltransferase: CUJ91_21600.
  P1,P4-Bis(5'-adenosyl)tetraphosphate <=> ADP. P1,P4-Bis(5'-adenosyl)tetraphosphate + H2O <=> 2 ADP (R00125, EC 3.6.1.41). Catalysed by bis(5'-nucleosyl)-tetraphosphatase (symmetrical): CUJ91_03360.
  AMP <=> Adenine. AMP + H2O <=> Adenine + D-Ribose 5-phosphate (R00182, EC 3.2.2.4). Catalysed by AMP nucleosidase: CUJ91_30980.
  AMP <=> Adenosine. ATP + Adenosine <=> ADP + AMP (R00185, EC 2.7.1.20). Catalysed by adenosine kinase: CUJ91_15510.
  Adenosine <=> Adenine. Adenosine + Orthophosphate <=> Adenine + alpha-D-Ribose 1-phosphate (R01561, EC 2.4.2.1). Catalysed by purine-nucleoside/S-methyl-5'-thioadenosine phosphorylase / adenosine deaminase: CUJ91_08185; purine/pyrimidine-nucleoside phosphorylase: CUJ91_18540.
  AMP <=> Adenine. AMP + Diphosphate <=> Adenine + 5-Phospho-alpha-D-ribose 1-diphosphate (R00190, EC 2.4.2.7). Catalysed by adenine phosphoribosyltransferase: CUJ91_01965.
  P1,P4-Bis(5'-adenosyl)tetraphosphate <=> ADP. ADP + ATP <=> Orthophosphate + P1,P4-Bis(5'-adenosyl)tetraphosphate (R00126, EC 2.7.7.53). Catalysed by sulfate adenylyltransferase (ADP) / ATP adenylyltransferase: CUJ91_21600.
  3',5'-Cyclic AMP <=> AMP. 3',5'-Cyclic AMP + H2O <=> AMP (R00191, EC 3.1.4.53). Catalysed by 3',5'-cyclic-AMP phosphodiesterase: CUJ91_11945.
  dATP <=> dADP. dATP + Pyruvate <=> dADP + Phosphoenolpyruvate (R01138, EC 2.7.1.40). Catalysed by pyruvate kinase: pyk.
  dADP <=> dAMP. ATP + dAMP <=> ADP + dADP (R01547, EC 2.7.4.3). Catalysed by adenylate kinase: CUJ91_14390.
  dAMP <=> Deoxyadenosine. dAMP + H2O <=> Deoxyadenosine + Orthophosphate (R02088, EC 3.1.3.5). Catalysed by 5'-nucleotidase: CUJ91_02145; 5'/3'-nucleotidase: CUJ91_08145.
  Sulfite <=> Sulfate. Sulfite + Quinone + H2O <=> Sulfate + Hydroquinone (R11487, EC 1.8.5.6). Catalysed by sulfite dehydrogenase (quinone) subunit SoeA: CUJ91_31940; sulfite dehydrogenase (quinone) subunit SoeB: CUJ91_31945; sulfite dehydrogenase (quinone) subunit SoeC: CUJ91_31950.
  Methanesulfonic acid <=> Sulfite. Methanesulfonic acid + NADH + H+ + Oxygen <=> Formaldehyde + NAD+ + Sulfite + H2O (R09513, EC 1.14.13.111). Catalysed by toluene monooxygenase system ferredoxin subunit: CUJ91_31710; toluene monooxygenase electron transfer component: CUJ91_31715; methanesulfonate monooxygenase subunit alpha: CUJ91_31725; methanesulfonate monooxygenase subunit beta: CUJ91_31720.
  Methanesulfonic acid <=> Sulfite. Methanesulfonic acid + Reduced FMN + Oxygen <=> FMN + Sulfite + H2O + Formaldehyde (R10206, EC 1.14.14.34, 1.14.14.5). Catalysed by FMN reductase: CUJ91_21760; alkanesulfonate monooxygenase: CUJ91_06645, ssuD (CUJ91_07715), CUJ91_24685.
  L-Methionine <=> L-Methionine S-oxide. L-Methionine + Thioredoxin disulfide + H2O <=> L-Methionine S-oxide + Thioredoxin (R02025, EC 1.8.4.14). Catalysed by L-methionine (R)-S-oxide reductase: CUJ91_05185.
  Cob(I)yrinate a,c diamide <=> Adenosyl cobyrinate a,c diamide. Cob(I)yrinate a,c diamide + ATP <=> Adenosyl cobyrinate a,c diamide + Triphosphate (R05220, EC 2.5.1.17). Catalysed by cob(I)alamin adenosyltransferase: CUJ91_02565; cob(I)alamin adenosyltransferase: cobO.
  1-(5'-Phosphoribosyl)-5-amino-4-imidazolecarboxamide <=> 5-Amino-4-imidazolecarboxyamide. 1-(5'-Phosphoribosyl)-5-amino-4-imidazolecarboxamide + Diphosphate <=> 5-Amino-4-imidazolecarboxyamide + 5-Phospho-alpha-D-ribose 1-diphosphate (R04378, EC 2.4.2.7). Catalysed by adenine phosphoribosyltransferase: CUJ91_01965.
  Hypoxanthine <=> Adenine. Adenine + H2O <=> Hypoxanthine + Ammonia (R01244, EC 3.5.4.2). Catalysed by adenine deaminase: CUJ91_13615.
  IMP <=> Hypoxanthine. IMP + Diphosphate <=> Hypoxanthine + 5-Phospho-alpha-D-ribose 1-diphosphate (R01132, EC 2.4.2.8). Catalysed by hypoxanthine phosphoribosyltransferase: CUJ91_15560.
  Dimethylallyl diphosphate <=> tRNA containing 6-isopentenyladenosine. Dimethylallyl diphosphate + tRNA adenine <=> Diphosphate + tRNA containing 6-isopentenyladenosine (R01122, EC 2.5.1.75). Catalysed by tRNA dimethylallyltransferase: CUJ91_02700.
  3-Methyl-2-oxobutanoic acid <=> L-Valine. L-Valine + Pyruvate <=> 3-Methyl-2-oxobutanoic acid + L-Alanine (R01215, EC 2.6.1.66). Catalysed by alanine-synthesizing transaminase: CUJ91_07995.
  alpha-D-Glucose <=> D-Fructose (R00878, EC 5.3.1.5). Catalysed by xylose isomerase: xylA (CUJ91_18760).
  D-Fructose <=> D-Fructose 6-phosphate. ATP + D-Fructose <=> ADP + D-Fructose 6-phosphate (R00760, EC 2.7.1.4). Catalysed by fructokinase: CUJ91_01125.
  D-Fructose 1-phosphate <=> Glycerone phosphate. D-Fructose 1-phosphate <=> Glycerone phosphate + D-Glyceraldehyde (R02568, EC 4.1.2.13). Catalysed by fructose-bisphosphate aldolase, class I: CUJ91_23255; fructose-bisphosphate aldolase, class II: CUJ91_14780, CUJ91_21450.
  D-Fructose 1-phosphate <=> D-Fructose 1,6-bisphosphate. ATP + D-Fructose 1-phosphate <=> ADP + D-Fructose 1,6-bisphosphate (R13203, EC 2.7.1.56). Catalysed by 1-phosphofructokinase: CUJ91_27895.
  D-Mannose <=> D-Mannose 6-phosphate. Protein N(pi)-phospho-L-histidine + D-Mannose <=> Protein histidine + D-Mannose 6-phosphate (R02630, EC 2.7.1.191). Catalysed by mannose PTS system EIIA component: CUJ91_01630.
  D-Fructose <=> D-Fructose 1-phosphate. Protein N(pi)-phospho-L-histidine + D-Fructose <=> Protein histidine + D-Fructose 1-phosphate (R03232, EC 2.7.1.202). Catalysed by fructose PTS system EIIBC or EIIC component: CUJ91_27900.
  alpha-D-Glucose <=> beta-D-Glucose (R01602, EC 5.1.3.3). Catalysed by aldose 1-epimerase: CUJ91_15385, CUJ91_18750, CUJ91_23410.
  beta-D-Glucose <=> beta-D-Glucose 6-phosphate. ATP + beta-D-Glucose <=> ADP + beta-D-Glucose 6-phosphate (R01600, EC 2.7.1.2). Catalysed by glucokinase: CUJ91_04065.
  beta-D-Glucose <=> beta-D-Glucose 6-phosphate. Polyphosphate + beta-D-Glucose <=> Polyphosphate + beta-D-Glucose 6-phosphate (R02187, EC 2.7.1.63). Catalysed by polyphosphate glucokinase: CUJ91_29715.
  CTP <=> CMP. CTP + H2O <=> CMP + Diphosphate (R00515, EC 3.6.1.-). Catalysed by nucleoside triphosphate pyrophosphatase: CUJ91_05620.
  CMP <=> Cytidine. CMP + H2O <=> Cytidine + Orthophosphate (R00511, EC 3.1.3.5). Catalysed by 5'-nucleotidase: CUJ91_02145; 5'/3'-nucleotidase: CUJ91_08145.
  Cytidine <=> Uridine. Cytidine + H2O <=> Uridine + Ammonia (R01878, EC 3.5.4.5). Catalysed by cytidine deaminase: CUJ91_27770.
  Uracil <=> Cytosine. Cytosine + H2O <=> Uracil + Ammonia (R00974, EC 3.5.4.1). Catalysed by cytosine/creatinine deaminase: CUJ91_11725.
  Cytidine <=> Cytosine. Cytidine + Orthophosphate <=> Cytosine + alpha-D-Ribose 1-phosphate (R02296, EC 2.4.2.2). Catalysed by purine/pyrimidine-nucleoside phosphorylase: CUJ91_18540.
  CDP <=> CMP. ATP + CMP <=> ADP + CDP (R00512, EC 2.7.4.25). Catalysed by CMP/dCMP kinase: CUJ91_13425.
  dCTP <=> dUTP. dCTP + H2O <=> dUTP + Ammonia (R02325, EC 3.5.4.13). Catalysed by dCTP deaminase: CUJ91_04045.
  dUDP <=> dUMP. ATP + dUMP <=> ADP + dUDP (R02098, EC 2.7.4.9). Catalysed by dTMP kinase: CUJ91_08670.
  (S)-5-Amino-3-oxohexanoic acid <=> L-3-Aminobutyryl-CoA. (S)-5-Amino-3-oxohexanoic acid + Acetyl-CoA <=> L-3-Aminobutyryl-CoA + Acetoacetate (R10564, EC 2.3.1.247). Catalysed by 3-keto-5-aminohexanoate cleavage enzyme: CUJ91_33320.
  D-Lysine <=> 6-Amino-2-oxohexanoate. D-Lysine + 2-Oxo acid <=> 6-Amino-2-oxohexanoate + D-Amino acid (R02851, EC 2.6.1.21). Catalysed by D-alanine transaminase: CUJ91_01480.
  L-Pipecolate <=> Delta1-Piperideine-2-carboxylate. L-Pipecolate + NAD+ <=> Delta1-Piperideine-2-carboxylate + NADH + H+ (R02201, EC 1.5.1.1). Catalysed by 1-piperideine-2-carboxylate/1-pyrroline-2-carboxylate reductase [NAD(P)H]: CUJ91_25630, CUJ91_31175.
  L-Serine <=> D-Serine (R00589, EC 5.1.1.10). Catalysed by amino-acid racemase: CUJ91_11730.
  L-Serine <=> Dehydroalanine. L-Serine <=> Dehydroalanine + H2O (R00590, EC 4.3.1.17). Catalysed by L-serine dehydratase: CUJ91_17735, CUJ91_24130.
  L-Serine <=> 5,10-Methylenetetrahydromethanopterin. L-Serine + 5,6,7,8-Tetrahydromethanopterin <=> 5,10-Methylenetetrahydromethanopterin + Glycine + H2O (R09099, EC 2.1.2.1). Catalysed by glycine hydroxymethyltransferase: glyA.
  D-Glycerate <=> 2-Hydroxy-3-oxopropanoate. D-Glycerate + NAD+ <=> 2-Hydroxy-3-oxopropanoate + NADH + H+ (R01745, EC 1.1.1.60). Catalysed by 2-hydroxy-3-oxopropionate reductase: CUJ91_07870, CUJ91_25850.
  D-Glycerate <=> 2-Hydroxy-3-oxopropanoate. D-Glycerate + NADP+ <=> 2-Hydroxy-3-oxopropanoate + NADPH + H+ (R01747, EC 1.1.1.60). Catalysed by 2-hydroxy-3-oxopropionate reductase: CUJ91_07870, CUJ91_25850.
  N-Acetyl-D-glucosamine <=> N-Acetyl-alpha-D-glucosamine 1-phosphate. N-Acetyl-D-glucosamine + ATP <=> N-Acetyl-alpha-D-glucosamine 1-phosphate + ADP (R08968, EC 2.7.1.162, 2.7.1.-). Catalysed by N-acetylmuramate 1-kinase: CUJ91_02320.
  Chitobiose <=> N-Acetyl-D-glucosamine. Chitobiose + H2O <=> 2 N-Acetyl-D-glucosamine (R00022, EC 3.2.1.52). Catalysed by beta-N-acetylhexosaminidase: CUJ91_12920.
  Uroporphyrinogen I <=> Coproporphyrinogen I. Uroporphyrinogen I <=> Coproporphyrinogen I + 4 CO2 (R04972, EC 4.1.1.37). Catalysed by uroporphyrinogen decarboxylase: CUJ91_17760.
  Protoporphyrin <=> Magnesium protoporphyrin. ATP + Protoporphyrin + Magnesium cation + H2O <=> ADP + Orthophosphate + Magnesium protoporphyrin + 2 H+ (R03877, EC 6.6.1.1). Catalysed by magnesium chelatase subunit I: CUJ91_24245.
  Heme <=> Heme O. Heme + H2O + trans,trans-Farnesyl diphosphate <=> Heme O + Diphosphate (R07411, EC 2.5.1.141). Catalysed by heme o synthase: CUJ91_01755.
  Heme O <=> Heme A. Heme O + H2O + 2 Acceptor <=> Heme A + 2 Reduced acceptor (R07412, EC 1.17.99.9). Catalysed by heme a synthase: CUJ91_01750.
  L-Proline <=> 1-Pyrroline-2-carboxylate. L-Proline + NAD+ <=> 1-Pyrroline-2-carboxylate + NADH + H+ (R01246, EC 1.5.1.1). Catalysed by 1-piperideine-2-carboxylate/1-pyrroline-2-carboxylate reductase [NAD(P)H]: CUJ91_25630, CUJ91_31175.
  L-Proline <=> 1-Pyrroline-2-carboxylate. L-Proline + NADP+ <=> 1-Pyrroline-2-carboxylate + NADPH + H+ (R01249, EC 1.5.1.1). Catalysed by 1-piperideine-2-carboxylate/1-pyrroline-2-carboxylate reductase [NAD(P)H]: CUJ91_25630, CUJ91_31175.
  L-Proline <=> Hydroxyproline. L-Proline + 2-Oxoglutarate + Oxygen <=> Hydroxyproline + Succinate + CO2 (R01252, EC 1.14.11.2). Catalysed by prolyl 4-hydroxylase: CUJ91_22840.
  Hydroxyproline <=> L-1-Pyrroline-3-hydroxy-5-carboxylate. Hydroxyproline + NAD+ <=> L-1-Pyrroline-3-hydroxy-5-carboxylate + NADH + H+ (R03291, EC 1.5.1.2). Catalysed by pyrroline-5-carboxylate reductase: CUJ91_02535.
  Hydroxyproline <=> L-1-Pyrroline-3-hydroxy-5-carboxylate. Hydroxyproline + NADP+ <=> L-1-Pyrroline-3-hydroxy-5-carboxylate + NADPH + H+ (R03293, EC 1.5.1.2). Catalysed by pyrroline-5-carboxylate reductase: CUJ91_02535.
  L-Proline <=> D-Proline (R01255, EC 5.1.1.4). Catalysed by proline racemase: CUJ91_31180.
  alpha-D-Ribose 1-phosphate <=> D-Ribose 5-phosphate (R01057, EC 5.4.2.2). Catalysed by phosphomannomutase / phosphoglucomutase: CUJ91_03655.
  UMP <=> UTP. UTP + H2O <=> UMP + Diphosphate (R00662, EC 3.6.1.-). Catalysed by nucleoside triphosphate pyrophosphatase: CUJ91_05620; UTP pyrophosphatase: CUJ91_11870.
  UMP <=> Uridine. UMP + H2O <=> Uridine + Orthophosphate (R00963, EC 3.1.3.5). Catalysed by 5'-nucleotidase: CUJ91_02145; 5'/3'-nucleotidase: CUJ91_08145.
  UMP <=> Uracil. UMP + Diphosphate <=> Uracil + 5-Phospho-alpha-D-ribose 1-diphosphate (R00966, EC 2.4.2.9). Catalysed by uracil phosphoribosyltransferase: CUJ91_05655; pyrimidine operon attenuation protein / uracil phosphoribosyltransferase: CUJ91_03340.
  Thiamin diphosphate <=> Thiamin monophosphate. Thiamin diphosphate + H2O <=> Thiamin monophosphate + Orthophosphate (R00615, EC 3.6.1.-). Catalysed by ribosome biogenesis GTPase / thiamine phosphate phosphatase: rsgA.
  Thiamin diphosphate <=> Thiamin triphosphate. Thiamin diphosphate + ADP <=> Thiamin triphosphate + AMP (R11319, EC 2.7.4.3). Catalysed by adenylate kinase: CUJ91_14390.
  1-Phosphatidyl-D-myo-inositol <=> Inositol 1-phosphate. 1-Phosphatidyl-D-myo-inositol + H2O <=> Inositol 1-phosphate + 1,2-Diacyl-sn-glycerol (R03332, EC 3.1.4.3). Catalysed by phospholipase C: CUJ91_12180, CUJ91_24175, CUJ91_26890, CUJ91_29065, CUJ91_29740, CUJ91_31405.
  Inositol 1-phosphate <=> myo-Inositol. Inositol 1-phosphate + H2O <=> myo-Inositol + Orthophosphate (R01185, EC 3.1.3.25). Catalysed by myo-inositol-1(or 4)-monophosphatase: CUJ91_11305.
  myo-Inositol <=> 2,4,6/3,5-Pentahydroxycyclohexanone. myo-Inositol + NAD+ <=> 2,4,6/3,5-Pentahydroxycyclohexanone + NADH + H+ (R01183, EC 1.1.1.18). Catalysed by myo-inositol 2-dehydrogenase / D-chiro-inositol 1-dehydrogenase: CUJ91_12460, iolG (CUJ91_12465), iolG (CUJ91_25140).
  2,4,6/3,5-Pentahydroxycyclohexanone <=> 3D-3,5/4-Trihydroxycyclohexane-1,2-dione. 2,4,6/3,5-Pentahydroxycyclohexanone <=> 3D-3,5/4-Trihydroxycyclohexane-1,2-dione + H2O (R02782, EC 4.2.1.44). Catalysed by inosose dehydratase: iolE (CUJ91_12500).
  3D-3,5/4-Trihydroxycyclohexane-1,2-dione <=> 5-Deoxy-D-glucuronate. 3D-3,5/4-Trihydroxycyclohexane-1,2-dione + H2O <=> 5-Deoxy-D-glucuronate (R08603, EC 3.7.1.22). Catalysed by 3D-(3,5/4)-trihydroxycyclohexane-1,2-dione acylhydrolase (decyclizing): iolD (CUJ91_12495).
  5-Deoxy-D-glucuronate <=> 2-Deoxy-5-keto-D-gluconic acid (R08503, EC 5.3.1.30). Catalysed by 5-deoxy-glucuronate isomerase: iolB (CUJ91_12505).
  Menaquinone <=> Menaquinol. Menaquinone + H+ + NADH <=> Menaquinol + NAD+ (R02964, EC 1.6.5.2). Catalysed by NAD(P)H dehydrogenase (quinone): CUJ91_19950; NAD(P)H dehydrogenase (quinone): CUJ91_12375.
  4-Hydroxybenzaldehyde <=> 4-Cresol. 4-Cresol + 4 Oxidized azurin + H2O <=> 4-Hydroxybenzaldehyde + 4 Reduced azurin + 4 H+ (R02675, EC 1.17.9.1). Catalysed by 4-cresol dehydrogenase (hydroxylating) flavoprotein subunit: CUJ91_09915.
  4-Hydroxybenzoate <=> 3,4-Dihydroxybenzoate. 4-Hydroxybenzoate + Oxygen + NADPH + H+ <=> 3,4-Dihydroxybenzoate + NADP+ + H2O (R01298, EC 1.14.13.2). Catalysed by p-hydroxybenzoate 3-monooxygenase: CUJ91_09280.
  2-Polyprenyl-6-methoxyphenol <=> 2-Polyprenyl-6-methoxy-1,4-benzoquinone. 2-Polyprenyl-6-methoxyphenol + Oxygen <=> 2-Polyprenyl-6-methoxy-1,4-benzoquinone + H2O (R08773, EC 1.14.13.-). Catalysed by 2-octaprenyl-6-methoxyphenol hydroxylase: CUJ91_15080.
  2-Polyprenyl-6-methoxy-1,4-benzoquinone <=> 2-Polyprenyl-3-methyl-6-methoxy-1,4-benzoquinone. 2-Polyprenyl-6-methoxy-1,4-benzoquinone + S-Adenosyl-L-methionine <=> 2-Polyprenyl-3-methyl-6-methoxy-1,4-benzoquinone + S-Adenosyl-L-homocysteine (R08774). Catalysed by demethylmenaquinone methyltransferase / 2-methoxy-6-polyprenyl-1,4-benzoquinol methylase: CUJ91_02200.
  2-Polyprenyl-3-methyl-6-methoxy-1,4-benzoquinone <=> 2-Polyprenyl-3-methyl-5-hydroxy-6-methoxy-1,4-benzoquinone. 2-Polyprenyl-3-methyl-6-methoxy-1,4-benzoquinone + Reduced acceptor + Oxygen <=> 2-Polyprenyl-3-methyl-5-hydroxy-6-methoxy-1,4-benzoquinone + Acceptor + H2O (R08775, EC 1.14.13.-). Catalysed by 3-demethoxyubiquinol 3-hydroxylase: CUJ91_15770.
  Links Ubiquinol and Ubiquinone. 2 Ubiquinol + Oxygen + 4 H+ <=> 2 Ubiquinone + 2 H2O + 4 H+ (R11325, EC 7.1.1.7). Catalysed by cytochrome bd ubiquinol oxidase subunit I: CUJ91_20355, CUJ91_25875; cytochrome bd ubiquinol oxidase subunit II: cydB (CUJ91_20350), cydB (CUJ91_25880).
  Links Ubiquinol and Ubiquinone. 2 Ubiquinol + Oxygen + 8 H+ <=> 2 Ubiquinone + 2 H2O + 8 H+ (R11335, EC 7.1.1.3). Catalysed by cytochrome o ubiquinol oxidase subunit II: cyoA (CUJ91_20665); cytochrome o ubiquinol oxidase subunit I: cyoB (CUJ91_20670).
  meso-2,6-Diaminoheptanedioate <=> UDP-N-acetylmuramoyl-L-alanyl-gamma-D-glutamyl-meso-2,6-diaminopimelate. ATP + UDP-N-acetylmuramoyl-L-alanyl-D-glutamate + meso-2,6-Diaminoheptanedioate <=> ADP + Orthophosphate + UDP-N-acetylmuramoyl-L-alanyl-gamma-D-glutamyl-meso-2,6-diaminopimelate (R02788, EC 6.3.2.13). Catalysed by UDP-N-acetylmuramoyl-L-alanyl-D-glutamate--2,6-diaminopimelate ligase: CUJ91_15745.
  UDP-N-acetylmuramoyl-L-alanyl-gamma-D-glutamyl-meso-2,6-diaminopimelate <=> UDP-N-acetylmuramoyl-L-alanyl-D-glutamyl-6-carboxy-L-lysyl-D-alanyl-D-alanine. ATP + UDP-N-acetylmuramoyl-L-alanyl-gamma-D-glutamyl-meso-2,6-diaminopimelate + D-Alanyl-D-alanine <=> ADP + Orthophosphate + UDP-N-acetylmuramoyl-L-alanyl-D-glutamyl-6-carboxy-L-lysyl-D-alanyl-D-alanine (R04617, EC 6.3.2.10). Catalysed by UDP-N-acetylmuramoyl-tripeptide--D-alanyl-D-alanine ligase: CUJ91_15740.
  UDP-N-acetylmuramoyl-L-alanyl-D-glutamyl-6-carboxy-L-lysyl-D-alanyl-D-alanine <=> Undecaprenyl-diphospho-N-acetylmuramoyl-L-alanyl-D-glutamyl-meso-2,6-diaminopimeloyl-D-alanyl-D-alanine. UDP-N-acetylmuramoyl-L-alanyl-D-glutamyl-6-carboxy-L-lysyl-D-alanyl-D-alanine + di-trans,poly-cis-Undecaprenyl phosphate <=> UMP + Undecaprenyl-diphospho-N-acetylmuramoyl-L-alanyl-D-glutamyl-meso-2,6-diaminopimeloyl-D-alanyl-D-alanine (R05630, EC 2.7.8.13). Catalysed by phospho-N-acetylmuramoyl-pentapeptide-transferase: CUJ91_15735.
  Undecaprenyl-diphospho-N-acetylmuramoyl-L-alanyl-D-glutamyl-meso-2,6-diaminopimeloyl-D-alanyl-D-alanine <=> Undecaprenyl-diphospho-N-acetylmuramoyl-(N-acetylglucosamine)-L-alanyl-D-glutamyl-meso-2,6-diaminopimeloyl-D-alanyl-D-alanine. Undecaprenyl-diphospho-N-acetylmuramoyl-L-alanyl-D-glutamyl-meso-2,6-diaminopimeloyl-D-alanyl-D-alanine + UDP-N-acetyl-alpha-D-glucosamine <=> Undecaprenyl-diphospho-N-acetylmuramoyl-(N-acetylglucosamine)-L-alanyl-D-glutamyl-meso-2,6-diaminopimeloyl-D-alanyl-D-alanine + UDP (R05032, EC 2.4.1.227). Catalysed by UDP-N-acetylglucosamine--N-acetylmuramyl-(pentapeptide) pyrophosphoryl-undecaprenol N-acetylglucosamine transferase: murG (CUJ91_15720).
  Sucrose <=> D-Glucose + D-Fructose. Sucrose + H2O <=> D-Fructose + D-Glucose (R00801, EC 3.2.1.20). Catalysed by alpha-glucosidase: CUJ91_10520, CUJ91_23375.
  alpha,alpha-Trehalose <=> D-Glucose. alpha,alpha-Trehalose + H2O <=> 2 D-Glucose (R00010, EC 3.2.1.28). Catalysed by alpha,alpha-trehalase: treA (CUJ91_22910), CUJ91_23050.
  UDP-glucose <=> alpha,alpha'-Trehalose 6-phosphate. UDP-glucose + alpha-D-Glucose 6-phosphate <=> UDP + alpha,alpha'-Trehalose 6-phosphate (R02737, EC 2.4.1.15). Catalysed by trehalose 6-phosphate synthase: otsA (CUJ91_04515), otsA (CUJ91_08705), otsA (CUJ91_12825).
  alpha,alpha'-Trehalose 6-phosphate <=> alpha,alpha-Trehalose. alpha,alpha'-Trehalose 6-phosphate + H2O <=> alpha,alpha-Trehalose + Orthophosphate (R02778, EC 3.1.3.12). Catalysed by trehalose 6-phosphate phosphatase: otsB (CUJ91_12830).
  UDP-glucose <=> Cellulose. UDP-glucose + Cellulose <=> UDP + Cellulose (R02889, EC 2.4.1.12). Catalysed by cellulose synthase (UDP-forming): CUJ91_03620.
  Cellobiose <=> D-Glucose. Cellobiose + H2O <=> 2 D-Glucose (R00306, EC 3.2.1.21). Catalysed by beta-glucosidase: CUJ91_21805.
  Cellodextrin <=> Cellobiose. Cellodextrin + (n-2) H2O <=> (n-2) D-Glucose + Cellobiose (R02887, EC 3.2.1.21). Catalysed by beta-glucosidase: CUJ91_21805.
  beta-D-Glucoside <=> D-Glucose. beta-D-Glucoside + H2O <=> D-Glucose + ROH (R03527, EC 3.2.1.21). Catalysed by beta-glucosidase: CUJ91_21805.
  D-Glucuronolactone <=> D-Glucarate. D-Glucuronolactone + NAD+ + 2 H2O <=> D-Glucarate + NADH + H+ (R02957, EC 1.2.1.3). Catalysed by aldehyde dehydrogenase (NAD+): CUJ91_04375, CUJ91_09170, CUJ91_09680, CUJ91_19215, CUJ91_19455, CUJ91_19750, CUJ91_31550.
  D-Glucarate <=> 5-Dehydro-4-deoxy-D-glucarate. D-Glucarate <=> 5-Dehydro-4-deoxy-D-glucarate + H2O (R02752, EC 4.2.1.40). Catalysed by glucarate dehydratase: CUJ91_05605, gudD (CUJ91_28955).
  5-Dehydro-4-deoxy-D-glucarate <=> 2,5-Dioxopentanoate. 5-Dehydro-4-deoxy-D-glucarate <=> 2,5-Dioxopentanoate + H2O + CO2 (R02279, EC 4.2.1.41). Catalysed by 5-dehydro-4-deoxyglucarate dehydratase: kdgD (CUJ91_25815), kdgD (CUJ91_28950).
  2,5-Dioxopentanoate <=> 2-Oxoglutarate. 2,5-Dioxopentanoate + NAD+ + H2O <=> 2-Oxoglutarate + NADH + H+ (R11768, EC 1.2.1.-). Catalysed by alpha-ketoglutaric semialdehyde dehydrogenase: CUJ91_18100.
  5-Dehydro-4-deoxy-D-glucarate <=> 2-Hydroxy-3-oxopropanoate. 5-Dehydro-4-deoxy-D-glucarate <=> Pyruvate + 2-Hydroxy-3-oxopropanoate (R02754, EC 4.1.2.20). Catalysed by 2-dehydro-3-deoxyglucarate aldolase: CUJ91_00655, CUJ91_25845.
  D-Glucarate <=> 2-Dehydro-3-deoxy-D-glucarate. D-Glucarate <=> 2-Dehydro-3-deoxy-D-glucarate + H2O (R08056, EC 4.2.1.40). Catalysed by glucarate dehydratase: CUJ91_05605, gudD.
  L-Lyxonate <=> 2-Dehydro-3-deoxy-L-arabinonate. L-Lyxonate <=> 2-Dehydro-3-deoxy-L-arabinonate + H2O (R12761, EC 4.2.1.176). Catalysed by L-lyxonate dehydratase: CUJ91_33860.
  2-Dehydro-3-deoxy-L-arabinonate <=> 2,5-Dioxopentanoate. 2-Dehydro-3-deoxy-L-arabinonate <=> 2,5-Dioxopentanoate + H2O (R02278, EC 4.2.1.43). Catalysed by 2-keto-3-deoxy-L-arabinonate dehydratase: CUJ91_27135.
  L-Arabinono-1,4-lactone <=> L-Arabinonate. L-Arabinono-1,4-lactone + H2O <=> L-Arabinonate (R02526, EC 3.1.1.15). Catalysed by L-arabinonolactonase: CUJ91_15395.
  L-Arabinonate <=> 2-Dehydro-3-deoxy-L-arabinonate. L-Arabinonate <=> 2-Dehydro-3-deoxy-L-arabinonate + H2O (R02522, EC 4.2.1.25). Catalysed by L-arabonate dehydrase: CUJ91_18120.
  O-Succinyl-L-homoserine <=> L-Homocysteine. O-Succinyl-L-homoserine + Hydrogen sulfide <=> L-Homocysteine + Succinate (R01288, EC 2.5.1.-). Catalysed by O-succinylhomoserine sulfhydrylase: CUJ91_30830.
  Indole-3-acetaldehyde <=> Indole-3-acetate. Indole-3-acetaldehyde + NAD+ + H2O <=> Indole-3-acetate + NADH + H+ (R02678, EC 1.2.1.3). Catalysed by aldehyde dehydrogenase (NAD+): CUJ91_04375, CUJ91_09170, CUJ91_09680, CUJ91_19215, CUJ91_19455, CUJ91_19750, CUJ91_31550.
  L-Tryptophan <=> (Indol-3-yl)acetamide. L-Tryptophan + Oxygen <=> (Indol-3-yl)acetamide + CO2 + H2O (R00679, EC 1.13.12.3). Catalysed by tryptophan 2-monooxygenase: CUJ91_23665.
  (Indol-3-yl)acetamide <=> Indole-3-acetate. (Indol-3-yl)acetamide + H2O <=> Indole-3-acetate + Ammonia (R03096, EC 3.5.1.4, 3.5.1.-). Catalysed by amidase: CUJ91_00270, CUJ91_00960, CUJ91_26520, CUJ91_27525, CUJ91_29510, CUJ91_33355; indoleacetamide hydrolase: CUJ91_21745.
  (Indol-3-yl)acetamide <=> 3-Indoleacetonitrile. (Indol-3-yl)acetamide <=> 3-Indoleacetonitrile + H2O (R04020, EC 4.2.1.84). Catalysed by nitrile hydratase subunit alpha: nthA (CUJ91_33765); nitrile hydratase subunit beta: nthB (CUJ91_33760).
  3-Indoleacetonitrile <=> Indole-3-acetate. 3-Indoleacetonitrile + 2 H2O <=> Indole-3-acetate + Ammonia (R03093, EC 3.5.5.1). Catalysed by nitrilase: CUJ91_24870.
  Benzoyl-CoA <=> Benzoate. ATP + Benzoate + CoA <=> AMP + Diphosphate + Benzoyl-CoA (R01422, EC 6.2.1.25). Catalysed by benzoate-CoA ligase: CUJ91_12165.
  4-Hydroxybenzoyl-CoA <=> 4-Hydroxybenzoate. 4-Hydroxybenzoyl-CoA + H2O <=> 4-Hydroxybenzoate + CoA (R01301, EC 3.1.2.23). Catalysed by 4-hydroxybenzoyl-CoA thioesterase: CUJ91_29545.
  3-Oxoadipyl-CoA <=> 3-Oxoadipate. Succinyl-CoA + 3-Oxoadipate <=> Succinate + 3-Oxoadipyl-CoA (R02990, EC 2.8.3.6). Catalysed by 3-oxoadipate CoA-transferase, alpha subunit: CUJ91_28220; 3-oxoadipate CoA-transferase, beta subunit: CUJ91_28215.
  3-Oxoadipate <=> 2-Maleylacetate. 3-Oxoadipate + NAD+ <=> 2-Maleylacetate + NADH + H+ (R02988, EC 1.3.1.32). Catalysed by maleylacetate reductase: CUJ91_07350, CUJ91_25120.
  3-Oxoadipate <=> 2-Maleylacetate. 3-Oxoadipate + NADP+ <=> 2-Maleylacetate + NADPH + H+ (R02989, EC 1.3.1.32). Catalysed by maleylacetate reductase: CUJ91_07350, CUJ91_25120.
  3,4-Dihydroxyphenylacetaldehyde <=> 3,4-Dihydroxyphenylacetate. 3,4-Dihydroxyphenylacetaldehyde + NAD+ + H2O <=> 3,4-Dihydroxyphenylacetate + NADH + H+ (R03300, EC 1.2.1.39). Catalysed by phenylacetaldehyde dehydrogenase: CUJ91_25005.
  L-Formylkynurenine <=> Formylanthranilate. L-Formylkynurenine + H2O <=> Formylanthranilate + L-Alanine (R03936, EC 3.7.1.3). Catalysed by kynureninase: kynU.
  Formylanthranilate <=> Anthranilate. Formylanthranilate + H2O <=> Formate + Anthranilate (R00988, EC 3.5.1.9). Catalysed by arylformamidase: kynB, CUJ91_33535.
  Anthranilate <=> L-Kynurenine. L-Kynurenine + H2O <=> Anthranilate + L-Alanine (R00987, EC 3.7.1.3). Catalysed by kynureninase: kynU.
  3-Hydroxyanthranilate <=> Cinnavalininate. 2 3-Hydroxyanthranilate + 4 Oxygen <=> Cinnavalininate + 2 Superoxide + 2 Hydrogen peroxide + 2 H+ (R02670, EC 1.11.1.6). Catalysed by catalase: CUJ91_02520, CUJ91_26375.
  Nicotinate D-ribonucleotide <=> Nicotinate. Nicotinate D-ribonucleotide + Diphosphate + ADP + Orthophosphate <=> Nicotinate + 5-Phospho-alpha-D-ribose 1-diphosphate + ATP + H2O + H+ (R01724, EC 6.3.4.21). Catalysed by nicotinate phosphoribosyltransferase: pncB (CUJ91_13105).
  Nicotinate D-ribonucleotide <=> Nicotinate D-ribonucleoside. Nicotinate D-ribonucleotide + H2O <=> Nicotinate D-ribonucleoside + Orthophosphate (R03346, EC 3.1.3.5). Catalysed by 5'-nucleotidase: CUJ91_02145; 5'/3'-nucleotidase: CUJ91_08145.
  NAD+ <=> NADP+. ATP + NAD+ <=> ADP + NADP+ (R00104, EC 2.7.1.23). Catalysed by NAD+ kinase: CUJ91_02615.
  NAD+ <=> NADP+. NADPH + NAD+ + H+ <=> NADP+ + NADH + H+ (R13176, EC 7.1.1.1). Catalysed by proton-translocating NAD(P)+ transhydrogenase subunit alpha: CUJ91_02400, CUJ91_02405; proton-translocating NAD(P)+ transhydrogenase subunit beta: CUJ91_02410, CUJ91_19430.
  dGDP <=> dGTP. dGTP + Pyruvate <=> dGDP + Phosphoenolpyruvate (R01858, EC 2.7.1.40). Catalysed by pyruvate kinase: pyk.
  dGDP <=> dGMP. ATP + dGMP <=> ADP + dGDP (R02090, EC 2.7.4.8). Catalysed by guanylate kinase: CUJ91_13820.
  dCDP <=> dCMP. ATP + dCMP <=> ADP + dCDP (R01665, EC 2.7.4.25). Catalysed by CMP/dCMP kinase: CUJ91_13425.
  L-Alanine <=> Pyruvate. L-Alanine + NAD+ + H2O <=> Pyruvate + Ammonia + NADH + H+ (R00396, EC 1.4.1.1). Catalysed by alanine dehydrogenase: ald (CUJ91_20005).
  L-Alanine <=> L-Aspartate. L-Aspartate <=> L-Alanine + CO2 (R00397, EC 4.1.1.12). Catalysed by aspartate 4-decarboxylase: CUJ91_02890, CUJ91_22250.
  L-Alanine <=> D-Alanine (R00401, EC 5.1.1.1). Catalysed by alanine racemase: alr (CUJ91_10360).
  Formylmethanofuran <=> Formate. Formylmethanofuran + H2O <=> Formate + Methanofuran (R08060, EC 1.2.7.12). Catalysed by formylmethanofuran dehydrogenase subunit A: CUJ91_21375; formylmethanofuran dehydrogenase subunit B: CUJ91_21380; formylmethanofuran dehydrogenase subunit C: CUJ91_21365.

This pathway is Metabolic pathways - Paraburkholderia graminis.
KEGG pathway pgp01100
